Pyrimidine metabolism in Collinsella tanakaei (metagenomic species pangenome msp_0785)
Subsystem of Gut microbiome atlas model msp_0785, a genome-scale metabolic model of Collinsella tanakaei (metagenomic species pangenome msp_0785). It holds 52 reactions.
The model file names no subsystems; reactions are grouped by the subsystem or pathway that their identifiers have in BiGG, VMH, KEGG or MetaCyc, so a group may be only a fragment of its pathway.

reaction | equation | compartment | EC | gene rule | PMID
rxn00107 | ATP + 2'-Deoxy-5-hydroxymethylcytidine-5'-diphosphate <-> ADP + 2'-Deoxy-5-hydroxymethylcytidine-5'-triphosphate | cytosol | 2.7.4.6 | - | -
rxn00117: ATP:nucleoside-diphosphate phosphatransferase | ATP + UDP <-> ADP + UTP | cytosol | 2.7.4.6 | - | -
rxn00368: UTP:cytidine 5'-phosphotransferase | UTP + Cytidine -> UDP + CMP | cytosol | 2.7.1.48 | - | -
rxn00410: UTP:ammonia ligase(ADP-forming) | ATP + NH3 + UTP <-> ADP + Phosphate + CTP + 2 H+ | cytosol | 6.3.4.2 | - | -
rxn00407: CTP aminohydrolase | H2O + CTP + H+ -> NH3 + UTP | cytosol | 3.5.4.13 | - | -
rxn00412: UTP:ammonia ligase(ADP-forming) | H2O + ATP + L-Glutamine + UTP -> ADP + Phosphate + L-Glutamate + CTP + 2 H+ | cytosol | 6.3.4.2 | - | -
rxn00409: ATP:nucleoside-diphosphate phosphatransferase | ATP + CDP <-> ADP + CTP | cytosol | 2.7.4.6 | - | -
rxn00712: UTP:uridine 5'-phosphotransferase | UTP + Uridine -> UDP + UMP | cytosol | 2.7.1.48 | - | -
rxn00119: ATP:nucleoside-phosphate phosphotransferase | ATP + UMP <-> ADP + UDP | cytosol | 2.7.4.4, 2.7.4.14, 2.7.4.22, 2.7.4.- | - | -
rxn00708: Uridine 5'-monophosphate phosphohydrolase | H2O + UMP -> Phosphate + H+ + Uridine | cytosol | 3.1.3.5, 3.1.3.5 | - | -
rxn00709: ATP:uridine 5'-phosphotransferase | ATP + Uridine -> ADP + UMP | cytosol | 2.7.1.48 | - | -
rxn00710: Orotidine-5'-phosphate carboxy-lyase | H+ + Orotidylic acid <-> CO2 + UMP | cytosol | 4.1.1.23 | - | -
rxn00713: GTP:uridine 5'-phosphotransferase | GTP + Uridine -> GDP + UMP | cytosol | 2.7.1.48 | - | -
rxn00715: ITP:uridine 5'-phosphotransferase | ITP + Uridine -> IDP + UMP | cytosol | 2.7.1.48 | - | -
rxn01366: Uridine:orthophosphate ribosyltransferase | Phosphate + H+ + Uridine <-> Uracil + Ribose 1-phosphate | cytosol | 2.4.2.2, 2.4.2.3 | - | -
rxn00711: UMP:pyrophosphate phosphoribosyltransferase | Uracil + PRPP -> PPi + UMP | cytosol | 2.4.2.9 | - | -
rxn01799: deoxyuridine:orthophosphate 2-deoxy-D-ribosyltransferase | Phosphate + H+ + Deoxyuridine <-> Uracil + deoxyribose-1-phosphate | cytosol | 2.4.2.1, 2.4.2.4, 2.4.2.23, 2.4.2.2 | - | -
rxn01146: Thymidine:orthophosphate deoxyribosyltransferase | Phosphate + H+ + Thymidine <-> Thymine + deoxyribose-1-phosphate | cytosol | 2.4.2.4 | - | -
rxn01648: Cytidine:orthophosphate alpha-D-ribosyltransferase | Phosphate + H+ + Cytidine <-> Cytosine + Ribose 1-phosphate | cytosol | 2.4.2.2 | - | -
rxn00362: Cytidine-5'-monophosphate phosphoribo(deoxyribo)hydrolase | H2O + CMP <-> ribose-5-phosphate + Cytosine | cytosol | 3.2.2.10 | - | -
rxn01541: Cytidine ribohydrolase | H2O + Cytidine <-> D-Ribose + Cytosine | cytosol | 3.2.2.8 | - | -
rxn01370: dGTP:uridine 5'-phosphotransferase | dGTP + Uridine -> UMP + dGDP | cytosol | 2.7.1.48 | - | -
rxn01679: dUTP:uridine 5'-phosphotransferase | Uridine + dUTP -> UMP + dUDP | cytosol | 2.7.1.48 | - | -
rxn01517: ATP:dTMP phosphotransferase | ATP + dUMP <-> ADP + dUDP | cytosol | 2.7.4.4, 2.7.4.9 | - | -
rxn01678: ATP:nucleoside-diphosphate phosphatransferase | ATP + dUDP <-> ADP + dUTP | cytosol | 2.7.4.6 | - | -
rxn01519: dUTP nucleotidohydrolase | H2O + dUTP -> PPi + dUMP | cytosol | 3.6.1.19, 3.6.1.23 | - | -
rxn01521: 5'-nucleotidase (dUMP) | H2O + dUMP -> Phosphate + H+ + Deoxyuridine | cytosol | 3.1.3.5, 3.1.3.5 | - | -
rxn01518: ATP:deoxyuridine 5'-phosphotransferase | ATP + Deoxyuridine -> ADP + dUMP | cytosol | 2.7.1.21 | - | -
rxn01706: dUTP:cytidine 5'-phosphotransferase | dUTP + Cytidine -> CMP + dUDP | cytosol | 2.7.1.48 | - | -
rxn05236: Ribonucleotide reductase: UTP | UTP + trdrd -> H2O + dUTP + trdox | cytosol | 1.17.4.2 | - | -
rxn00363: Cytidine-5'-monophosphate phosphohydrolase | H2O + CMP -> Phosphate + H+ + Cytidine | cytosol | 3.1.3.5, 3.1.3.5 | - | -
rxn00365: ATP:cytidine 5'-phosphotransferase | ATP + Cytidine -> ADP + CMP | cytosol | 2.7.1.48 | - | -
rxn00369: GTP:cytidine 5'-phosphotransferase | GTP + Cytidine -> GDP + CMP | cytosol | 2.7.1.48 | - | -
rxn00707: ITP:cytidine 5'-phosphotransferase | ITP + Cytidine -> CMP + IDP | cytosol | 2.7.1.48 | - | -
rxn01368: Cytidine aminohydrolase | H2O + H+ + Cytidine -> NH3 + Uridine | cytosol | 3.5.4.5 | - | -
rxn01510: dGTP:cytidine 5'-phosphotransferase | dGTP + Cytidine -> CMP + dGDP | cytosol | 2.7.1.48 | - | -
rxn00364: ATP:CMP phosphotransferase | ATP + CMP <-> ADP + CDP | cytosol | 2.7.4.14 | - | -
rxn00414: Carbon-dioxide:L-glutamine amido-ligase (ADP-forming, | H2O + 2 ATP + L-Glutamine + H2CO3 -> 2 ADP + Phosphate + L-Glutamate + H+ + Carbamoylphosphate | cytosol | 6.3.5.5 | - | -
rxn01018: Carbamoyl-phosphate:L-aspartate carbamoyltransferase | L-Aspartate + Carbamoylphosphate -> Phosphate + 2 H+ + N-Carbamoyl-L-aspartate | cytosol | 2.1.3.2 | - | -
rxn01465: (S)-Dihydroorotate amidohydrolase | H2O + S-Dihydroorotate <-> H+ + N-Carbamoyl-L-aspartate | cytosol | 3.5.2.3 | - | -
rxn01361: (S)-Dihydroorotate:(acceptor) oxidoreductase | NADH + H+ + Orotate -> NAD + S-Dihydroorotate | cytosol | 1.3.1.14, 1.3.99.11, 1.3.3.2 | - | -
rxn01362: Orotidine-5'-phosphate:pyrophosphate phosphoribosyltransferase | PRPP + Orotate -> PPi + Orotidylic acid | cytosol | 2.4.2.10 | - | -
rxn01513: ATP:dTMP phosphotransferase | ATP + dTMP <-> ADP + dTDP | cytosol | 2.7.4.12, 2.7.4.9 | - | -
rxn01626: 5,6-Dihydrouracil amidohydrolase | H2O + Hydrouracil -> H+ + 3-Ureidopropanoate | cytosol | 3.5.2.2 | - | -
rxn01800: Deoxycytidine aminohydrolase | H2O + H+ + Deoxycytidine -> NH3 + Deoxyuridine | cytosol | 3.5.4.14, 3.5.4.5 | - | -
rxn02190: 5,6-Dihydrothymine amidohydrolase | H2O + Dihydrothymine -> H+ + 3-Ureidoisobutyrate | cytosol | 3.5.2.2 | - | -
rxn02522: 2',3'-Cyclic UMP 3'-nucleotidohydrolase | H2O + 2',3'-Cyclic UMP -> 3'-UMP | cytosol | 3.1.4.16 | - | -
rxn01367: Uridine 3'-monophosphate phosphohydrolase | H2O + 3'-UMP -> Phosphate + H+ + Uridine | cytosol | 3.1.3.6 | - | -
rxn02762: 2',3'-Cyclic CMP 3'-nucleotidohydrolase | H2O + 2',3'-Cyclic CMP -> 3'-CMP | cytosol | 3.1.4.16 | - | -
rxn01704: Cytidine 3'-phosphate phosphohydrolase | H2O + 3'-CMP -> Phosphate + H+ + Cytidine | cytosol | 3.1.3.6 | - | -
rxn05289: TRDR | NADP + trdrd -> NADPH + H+ + trdox | cytosol | 1.6.4.5, 1.8.1.9 | - | -
rxn06075: 2'-Deoxyuridine 5'-diphosphate:oxidized-thioredoxin | UDP + trdrd -> H2O + dUDP + trdox | cytosol | 1.17.4.1 | - | -